Steroid biosynthesis in an organism or community that the file does not name
Subsystem of 0349f526-7816-4a7d-9967-1f75dd9ff00a (blhansen/GEM_method_review), a genome-scale metabolic model of an organism or community that the file does not name. It holds 6 reactions and 7 genes.
The model file names no subsystems; reactions are grouped by the subsystem or pathway that their identifiers have in BiGG, VMH, KEGG or MetaCyc, so a group may be only a fragment of its pathway.

reaction | equation | compartment | EC | gene rule | PMID
C-14 sterol reductase | 4,4-dimethyl-5alpha-cholesta-8,14,24-trien-3beta-ol + H+ + NADPH(4-) -> 14-demethyllanosterol + NADP(3-) | endoplasmic reticulum | - | HGNC:11863 | -
lanosterol synthase | (S)-2,3-epoxysqualene -> lanosterol | endoplasmic reticulum | 5.4.99.7 | HGNC:6708 | -
mevalonate kinase (atp) | ATP(4-) + (R)-mevalonate -> (R)-5-phosphonatomevalonate(3-) + ADP(3-) + H+ | peroxisome | 2.7.1.36 | HGNC:7530 | -
phosphomevalonate kinase | (R)-5-phosphonatomevalonate(3-) + ATP(4-) -> (R)-5-diphosphomevalonic acid + ADP(3-) | peroxisome | 2.7.4.2 | HGNC:9141 | -
diphosphomevalonate decarboxylase | (R)-5-diphosphomevalonic acid + ATP(4-) -> ADP(3-) + CO2 + isopentenyl diphosphate(3-) + phosphate | peroxisome | 4.1.1.33 | HGNC:7529 | -
isopentenyl-diphosphate D-isomerase | isopentenyl diphosphate(3-) <-> prenyl diphosphate(3-) | peroxisome | 5.3.3.2 | HGNC:23487 or HGNC:5387 | -